One subsystem of P3_G8 (Mvgnu/glyclact), a genome-scale metabolic model of an organism or community that the file does not name: 4 reactions and 1 gene.
The model file names no subsystems; reactions are grouped by the subsystem or pathway that their identifiers have in BiGG, VMH, KEGG or MetaCyc, so a group may be only a fragment of its pathway.

1. PPPM
   3 H+ + Phosphoenolpyruvate <-> 3-Phosphonopyruvate  (cytosol)

2. P3PCL
   3-Phosphonopyruvate <-> Phosphonoacetaldehyde + CO2 + 2 H+  (cytosol)

3. PHHL2
   Phosphonoacetaldehyde + H2O + H+ + NAD+ -> NADH + Phosphonoacetate  (cytosol)

4. PHHL
   H2O + Phosphonoacetate <-> Acetate + 3 H+ + Phosphate  (cytosol)
   Genes: MAJGOJGM_04062

Subsystem: Phosphonate and phosphate metabolism